One subsystem of 25571 (SBRG/Pseudomonas_putida_GEMs), a genome-scale metabolic model of an organism or community that the file does not name: 4 reactions and 4 genes.
The model file names no subsystems; reactions are grouped by the subsystem or pathway that their identifiers have in BiGG, VMH, KEGG or MetaCyc, so a group may be only a fragment of its pathway.

reaction | equation | compartment | EC | gene rule | PMID
3 hydroxybutyryl CoA dehydratase | Crotonoyl-CoA + H2O ⇌ (R)-3-Hydroxybutyryl-CoA | cytosol | 4.2.1.55 | PP_4817 | -
R 3 HydroxybutanoateNAD oxidoreductase | (R)-3-Hydroxybutanoate + NAD+ ⇌ Acetoacetate + H+ + NADH | cytosol | 1.1.1.30 | PP_3073 | -
HCO3 equilibration reaction | CO2 + H2O ⇌ H+ + Bicarbonate | cytosol | 4.2.1.1 | PP_0100 | -
SSAH | 2 H+ + NADH + Succinic semialdehyde ⇌ 4-hydroxybutyrate + NAD+ | cytosol | - | 4hbD | -

Subsystem: Butanoate metabolism